SRR9205675.asm1 (Gibbons-Lab/2021_microbiome_course_data): Membrane bioenergetics
Organism: an organism or community that the file does not name
4 reactions and 4 genes.
The model file names no subsystems; reactions are grouped by the subsystem or pathway that their identifiers have in BiGG, VMH, KEGG or MetaCyc, so a group may be only a fragment of its pathway.

- FMN C17H19N4O9P + H+ + NADPH → Flavin mononucleotide reduced C17H21N4O9P + NADP+ in the cytosol. FMN reductase  NADPH dependent, encoded by k141_123_9. MetaNetX MNXR99608.
- 2 H+ [cytosol] + Menaquinol 7 [cytosol] + 0.5 O2 [cytosol] → H2O [cytosol] + 2 H+ [extracellular space] + Menaquinone 7 [cytosol]. Menaquinol oxidase  71 protons, encoded by k141_186_86. MetaNetX MNXR97037.
- H+ + Menaquinone 7 + NADH → Menaquinol 7 + NAD+ in the cytosol. NADH dehydrogenase  Menaquinone 7  no proton, encoded by k141_119_151. Rhea 35559, 35560; MetaNetX MNXR101871.
- 2 H+ [cytosol] + Menaquinol 7 [cytosol] + Nitrate [cytosol] → H2O [cytosol] + 2 H+ [extracellular space] + Menaquinone 7 [cytosol] + Nitrite [cytosol]. Nitrate reductase, encoded by k141_41_7. MetaNetX MNXR102059.